One subsystem of Klebsiella_pneumoniae_subsp._pneumoniae_HS11286_Metacyc (JunGeng/Microbiota-D3), a genome-scale metabolic model of Klebsiella pneumoniae subsp. pneumoniae HS11286: 5 reactions and 3 genes.

1. pyridoxal kinase, EC 2.7.1.35
   ATP + pyridoxal → ADP + H+ + pyridoxal 5'-phosphate  (system)
   Genes: KPHS_29530 [YP_005227253.1] or KPHS_38340 [YP_005228134.1]

2. pyridoxal kinase;pyridoxamine kinase, EC 2.7.1.35
   ATP + pyridoxamine → ADP + H+ + pyridoxamine 5'-phosphate  (system)
   Genes: KPHS_38340 [YP_005228134.1]

3. pyridoxamine 5'-phosphate oxidase;pyridoxine-5'-phosphate oxidase;pyridoxiamine 5'- phosphate oxidase, EC 1.4.3.5
   oxygen + pyridoxamine 5'-phosphate + H2O → ammonium + hydrogen peroxide + pyridoxal 5'-phosphate  (system)
   Genes: KPHS_29550 [YP_005227255.1]

4. pyridoxine kinase;pyridoxal kinase, EC 2.7.1.35
   ATP + pyridoxine → ADP + H+ + pyridoxine 5'-phosphate  (system)
   Genes: KPHS_38340 [YP_005228134.1]

5. pyridoxine 5'-phosphate oxidase II;pyridoxine-5'-phosphate oxidase, EC 1.4.3.5
   oxygen + pyridoxine 5'-phosphate → hydrogen peroxide + pyridoxal 5'-phosphate  (system)
   Genes: KPHS_29550 [YP_005227255.1]

Subsystem: pyridoxal 5'-phosphate salvage I